# Pentose and glucuronate interconversions - Alteromonas stellipolaris LMG 21856
KEGG pathway asp00040
Organism: Alteromonas stellipolaris LMG 21856 (Prokaryotes > Bacteria > other Gammaproteobacteria > Alteromonas)
Projected from a reference pathway through KEGG orthologs, so not all of it need apply to this organism.
Class: Metabolism > Carbohydrate metabolism

[Glucuronate degradation, glucuronate => pyruvate + glyceraldehyde-3P (module M00061, complete in this genome)]
1. D-Glucuronate <=> D-Fructuronate (R01482, EC 5.3.1.12). Catalysed by glucuronate isomerase: AOR13_1130.
2. D-Fructuronate <=> D-Mannonate. D-Mannonate + NAD+ <=> D-Fructuronate + NADH + H+ (R02454, EC 1.1.1.57). Catalysed by fructuronate reductase: AOR13_1129.
3. D-Mannonate <=> 2-Dehydro-3-deoxy-D-gluconate. D-Mannonate <=> 2-Dehydro-3-deoxy-D-gluconate + H2O (R05606, EC 4.2.1.8). Catalysed by mannonate dehydratase: AOR13_1111.
4. 2-Dehydro-3-deoxy-D-gluconate <=> 2-Dehydro-3-deoxy-6-phospho-D-gluconate. ATP + 2-Dehydro-3-deoxy-D-gluconate <=> ADP + 2-Dehydro-3-deoxy-6-phospho-D-gluconate (R01541, EC 2.7.1.45). Catalysed by 2-dehydro-3-deoxygluconokinase: AOR13_1128, AOR13_153, AOR13_2918.
5. 2-Dehydro-3-deoxy-6-phospho-D-gluconate <=> Pyruvate + D-Glyceraldehyde 3-phosphate. 2-Dehydro-3-deoxy-6-phospho-D-gluconate <=> D-Glyceraldehyde 3-phosphate + Pyruvate (R05605, EC 4.1.2.14). Catalysed by 2-dehydro-3-deoxyphosphogluconate aldolase / (4S)-4-hydroxy-2-oxoglutarate aldolase: AOR13_1162, AOR13_154.

[Further reactions]
- UDP-glucose <=> UDP-glucuronate. UDP-glucose + H2O + 2 NAD+ <=> UDP-glucuronate + 2 NADH + 2 H+ (R00286, EC 1.1.1.22). Catalysed by UDPglucose 6-dehydrogenase: AOR13_4057.
- D-Xylulose <=> D-Xylulose 5-phosphate. ATP + D-Xylulose <=> ADP + D-Xylulose 5-phosphate (R01639, EC 2.7.1.17). Catalysed by xylulokinase: AOR13_2673.
- Pectin => Pectate. Pectin + n H2O <=> n Methanol + Pectate (R02362, EC 3.1.1.11). Catalysed by pectinesterase: AOR13_1123.
- D-Glucose 1-phosphate => UDP-glucose. UTP + D-Glucose 1-phosphate <=> Diphosphate + UDP-glucose (R00289, EC 2.7.7.9). Catalysed by UTP--glucose-1-phosphate uridylyltransferase: AOR13_2573.
- D-Galacturonate <=> D-Tagaturonate (R01983, EC 5.3.1.12). Catalysed by glucuronate isomerase: AOR13_1130.
- D-Altronate => 2-Dehydro-3-deoxy-D-gluconate. D-Altronate <=> 2-Dehydro-3-deoxy-D-gluconate + H2O (R01540, EC 4.2.1.7). Catalysed by altronate hydrolase: AOR13_1131.
- D-Xylose <=> D-Xylulose (R01432, EC 5.3.1.5). Catalysed by xylose isomerase: AOR13_2672.
- Links 2-Dehydro-3-deoxy-L-galactonate and (4S)-4,6-Dihydroxy-2,5-dioxohexanoate. 2-Dehydro-3-deoxy-L-galactonate + NAD+ <=> (4S)-4,6-Dihydroxy-2,5-dioxohexanoate + NADH + H+ (R11035, EC 1.1.1.389). Catalysed by 2-dehydro-3-deoxy-L-galactonate 5-dehydrogenase: AOR13_2922.
- Pectate => 4-(4-Deoxy-alpha-D-gluc-4-enuronosyl)-D-galacturonate. Pectate <=> 4-(4-Deoxy-alpha-D-gluc-4-enuronosyl)-D-galacturonate + Pectate (R02361, EC 4.2.2.2). Catalysed by pectate lyase: AOR13_312.
- 5-Dehydro-4-deoxy-D-glucuronate <=> (4S)-4,6-Dihydroxy-2,5-dioxohexanoate (R04383, EC 5.3.1.17). Catalysed by 4-deoxy-L-threo-5-hexosulose-uronate ketol-isomerase: AOR13_1136.
- 4-Deoxy-L-threo-hex-4-enopyranuronate <=> 5-Dehydro-4-deoxy-D-glucuronate (R13196, EC 4.2.99.25). Catalysed by unsaturated pyranuronate lyase: AOR13_171.
- 2-Dehydro-3-deoxy-D-gluconate <=> (4S)-4,6-Dihydroxy-2,5-dioxohexanoate. 2-Dehydro-3-deoxy-D-gluconate + NAD+ <=> (4S)-4,6-Dihydroxy-2,5-dioxohexanoate + NADH + H+ (R01542, EC 1.1.1.127). Catalysed by 2-dehydro-3-deoxy-D-gluconate 5-dehydrogenase: AOR13_1137, AOR13_2923.
- D-Ribulose 5-phosphate <=> D-Xylulose 5-phosphate (R01529, EC 5.1.3.1). Catalysed by ribulose-phosphate 3-epimerase: AOR13_3109.

[Modules complete in this genome]
- Glucuronate degradation, glucuronate => pyruvate + glyceraldehyde-3P (M00061)
